One subsystem of AGORA2 Escherichia coli O104 H4 str 11 3677, a genome-scale metabolic model of Escherichia coli O104 H4 str 11 3677, version 2.01: 33 reactions and 53 genes.

1. Alditol:NADP+ 1-oxidoreductase
   Glycitol + NADP+ <-> Aldose + H+ + NADPH  (cytosol)
   Genes: WP_001058807.1

2. Alditol:NAD+ 1-oxidoreductase
   Glycitol + NAD+ <-> Aldose + H+ + NADH  (cytosol)
   Genes: WP_001058807.1

3. alpha-D-Glucose:NADP+ 1-oxidoreductase
   NADP+ + D-glucitol <-> D-glucose + H+ + NADPH  (cytosol)
   Genes: WP_001058807.1

4. xylose isomerase, EC 5.3.1.5
   D-glucose <-> D-Fructose  (cytosol)
   Genes: (EUFG_RS03955 or WP_001149592.1) or (EUFG_RS01370 or WP_000789986.1)

5. D-Fructose 2-phosphate phosphatase
   beta-D-Fructose 2-phosphate + H2O <-> D-Fructose + H+ + phosphate  (cytosol)
   Genes: WP_001299673.1

6. Hexokinase (D-Fructose:ATP), EC 2.7.1.1, 2.7.1.4
   ATP + D-Fructose -> ADP + D-Fructose 6-phosphate + H+  (cytosol)

7. ADP:D-fructose-6-phosphate 1-phosphotransferase
   ADP + D-Fructose 6-phosphate <-> AMP + D-Fructose 1,6-bisphosphate + H+  (cytosol)
   Genes: EUFG_RS24270 or EUFG_RS02735 or WP_000350265.1 or WP_001300603.1 or WP_000160872.1

8. mannitol-1-phosphate 5-dehydrogenase, EC 1.1.1.17
   D-Mannitol 1-phosphate + NAD+ <-> D-Fructose 6-phosphate + H+ + NADH  (cytosol)
   Genes: (WP_071525581.1 or WP_071589002.1 or WP_000645424.1 or EUFG_RS03780 or WP_071524575.1) or (WP_071524575.1 or EUFG_RS03780 or WP_071525581.1 or WP_071589002.1 or WP_000645424.1)

9. Mannose-6-Phosphate Isomerase, EC 5.3.1.8
   D-Mannose 6-phosphate <-> D-Fructose 6-phosphate  (cytosol)
   Genes: EUFG_RS11855 or WP_001170701.1 or EUFG_RS14680

10. sorbitol-6-phosphate dehydrogenase, EC 1.1.1.140
   NAD+ + D-Sorbitol 6-phosphate <-> D-Fructose 6-phosphate + H+ + NADH  (cytosol)
   Genes: EUFG_RS08745 or EUFG_RS08745

11. Ketohexokinase, EC 2.7.1.3
   ATP + D-Fructose -> ADP + D-Fructose 1-phosphate + H+  (cytosol)
   Genes: EUFG_RS01485

12. D-Fructose 1-Phosphate D-Glyceraldehyde-3-Phosphate-Lyase, EC 4.1.2.13
   D-Fructose 1-phosphate <-> Dihydroxyacetone phosphate + D-Glyceraldehyde  (cytosol)
   Genes: EUFG_RS07590

13. L-fuculose 1-phosphate aldolase, EC 4.1.2.17
   L-Fuculose 1-phosphate <-> Dihydroxyacetone phosphate + (S)-lactaldehyde  (cytosol)
   Genes: EUFG_RS08230 or EUFG_RS06205

14. Rhamnulose-1-phosphate aldolase, EC 4.1.2.19
   L-Rhamnulose 1-phosphate <-> Dihydroxyacetone phosphate + (S)-lactaldehyde  (cytosol)
   Genes: WP_001179764.1 or EUFG_RS02000

15. Triokinase, EC 2.7.1.28
   ATP + D-Glyceraldehyde -> ADP + Glyceraldehyde 3-phosphate + H+  (cytosol)
   Genes: WP_000706355.1 or WP_001299416.1 or EUFG_RS21170

16. alpha-D-mannosyl-3-phosphoglycerate phosphohydrolase
   2-(alpha-D-Mannosyl)-3-phosphoglycerate + H2O <-> H+ + 2(alpha-D-Mannosyl)-D-glycerate + phosphate  (cytosol)
   Genes: WP_000213425.1

17. ATP:erythritol 4-phosphotransferase
   ATP + Erythritol <-> ADP + D-Erythritol 4-phosphate  (cytosol)
   Genes: EUFG_RS01885 or WP_000136788.1

18. Fructose-2, 6-Bisphosphate 2-Phosphatase, EC 3.1.3.46
   beta-D-fructofuranose 2,6-bisphosphate(4-) + H2O -> D-Fructose 6-phosphate + phosphate  (cytosol)
   Genes: EUFG_RS21335

19. L-fucose isomerase, EC 5.3.1.25
   L-fucose <-> L-fuculose  (cytosol)
   Genes: WP_000724173.1 or EUFG_RS08220

20. L-fuculokinase, EC 2.7.1.51
   ATP + L-fuculose -> ADP + L-Fuculose 1-phosphate + H+  (cytosol)
   Genes: WP_000808376.1 or EUFG_RS08215

21. Fucokinase, EC 2.7.1.52
   ATP + L-fucose -> ADP + L-Fucose 1-phosphate + H+  (cytosol)
   Genes: WP_000091263.1 or EUFG_RS11290

22. Hexokinase (D-Mannose:ATP), EC 2.7.1.1, 2.7.1.7
   ATP + D-Mannose -> ADP + H+ + D-Mannose 6-phosphate  (cytosol)

23. Phosphomannomutase, EC 5.4.2.8
   D-Mannose 1-phosphate <-> D-Mannose 6-phosphate  (cytosol)
   Genes: EUFG_RS11860

24. Mannose-1-Phosphate Guanylyltransferase (GDP), EC 2.7.7.22
   GDP + H+ + D-Mannose 1-phosphate -> GDP-alpha-D-mannose(2-) + phosphate  (cytosol)
   Genes: EUFG_RS11855 or EUFG_RS11855

25. GDP-D-Mannose Dehydratase, EC 4.2.1.47
   GDP-alpha-D-mannose(2-) -> GDP-4-dehydro-6-deoxy-alpha-D-mannose(2-) + H2O  (cytosol)
   Genes: EUFG_RS11835 or WP_000048190.1

26. GDP-L-Fucose Synthase, EC 1.1.1.271
   GDP-4-dehydro-6-deoxy-alpha-D-mannose(2-) + H+ + NADPH -> GDP-L-fucose(2-) + NADP+  (cytosol)
   Genes: EUFG_RS11840

27. Alpha-galactosidase (EC 3.2.1.22)
   H2O + mannotriose (beta-1,4) <-> D-Galactose + Melibiose  (cytosol)
   Genes: EUFG_RS00910

28. mannitol 1 phosphatase
   H2O + D-Mannitol 1-phosphate -> D-Mannitol + phosphate  (cytosol)
   Genes: EUFG_RS18715

29. L-rhamnose isomerase, EC 5.3.1.14
   L-Rhamnose <-> L-Rhamnulose  (cytosol)
   Genes: (WP_001325794.1 or EUFG_RS01995) or (WP_001325794.1 or EUFG_RS01995)

30. rhamnulokinase, EC 2.7.1.5
   ATP + L-Rhamnulose -> ADP + H+ + L-Rhamnulose 1-phosphate  (cytosol)
   Genes: EUFG_RS01990 or WP_000144117.1

31. salicylaldehyde:NAD+ oxidoreductase
   H2O + NAD+ + Salicylaldehyde <-> 2 H+ + NADH + Salicylic acid, o-Hydroxybenzoic acid  (cytosol)
   Genes: WP_001289162.1 or WP_000799956.1 or EUFG_RS04760

32. L-sorbose 1-phosphate reductase, EC 1.1.1.-
   NADPH + L-Sorbose 1-phosphate <-> NADP+ + D-Sorbitol 6-phosphate  (cytosol)
   Genes: WP_000853221.1

33. Xylitol:NADP+ oxidoreductase, EC 1.1.1.179
   NADP+ + xylitol <-> H+ + NADPH + aldehydo-D-xylose  (cytosol)
   Genes: WP_001058807.1

Subsystem: Fructose and mannose metabolism